Pathway: Metabolic pathways - Hydrogenophaga sp. ANAO-22 (part 6 of 8)
KEGG pathway hyda01100
Organism: Hydrogenophaga sp. ANAO-22 (Prokaryotes > Bacteria > Betaproteobacteria > Hydrogenophaga)
Derived from the reference map by orthology, which does not show that the pathway is active here.

Further reactions
- L-Arginine <=> L-Ornithine + Urea. L-Arginine + H2O <=> L-Ornithine + Urea (R00551, EC 3.5.3.1). Catalysed by arginase: rocF (ABSY19_17715).
- Sedoheptulose 7-phosphate <=> D-glycero-beta-D-manno-Heptose 7-phosphate (R05645, EC 5.3.1.28). Catalysed by D-sedoheptulose 7-phosphate isomerase: ABSY19_16460.
- D-glycero-beta-D-manno-Heptose 1,7-bisphosphate <=> D-glycero-beta-D-manno-Heptose 1-phosphate. D-glycero-beta-D-manno-Heptose 1,7-bisphosphate + H2O <=> D-glycero-beta-D-manno-Heptose 1-phosphate + Orthophosphate (R05647, EC 3.1.3.82). Catalysed by D-glycero-D-manno-heptose 1,7-bisphosphate phosphatase: gmhB.
- Propanoyl-CoA <=> Propenoyl-CoA. Electron-transferring flavoprotein + Propanoyl-CoA <=> Reduced electron-transferring flavoprotein + Propenoyl-CoA (R04432, EC 1.3.8.1). Catalysed by butyryl-CoA dehydrogenase: ABSY19_10860, ABSY19_12120.
- 3-Oxopropanoate <=> Acetyl-CoA. 3-Oxopropanoate + CoA + NAD+ <=> Acetyl-CoA + CO2 + NADH + H+ (R00705, EC 1.2.1.18, 1.2.1.27). Catalysed by malonate-semialdehyde dehydrogenase (acetylating) / methylmalonate-semialdehyde dehydrogenase: ABSY19_13050.
- 3-Oxopropanoate <=> Acetyl-CoA. 3-Oxopropanoate + CoA + NADP+ <=> Acetyl-CoA + CO2 + NADPH + H+ (R00706, EC 1.2.1.18). Catalysed by malonate-semialdehyde dehydrogenase (acetylating) / methylmalonate-semialdehyde dehydrogenase: ABSY19_13050.
- Acetoacetate <=> (R)-3-Hydroxybutanoate. (R)-3-Hydroxybutanoate + NAD+ <=> Acetoacetate + NADH + H+ (R01361, EC 1.1.1.30). Catalysed by 3-hydroxybutyrate dehydrogenase: ABSY19_01760.
- L-Serine <=> Pyruvate. L-Serine <=> Pyruvate + Ammonia (R00220, EC 4.3.1.19). Catalysed by threonine dehydratase: ilvA, ABSY19_11065, ABSY19_13465.
- 8-Amino-7-(carboxyamino)nonanoate <=> Dethiobiotin. 8-Amino-7-(carboxyamino)nonanoate + ATP <=> Dethiobiotin + ADP + Orthophosphate (R12934, EC 6.3.3.3). Catalysed by dethiobiotin synthetase: bioD.
- CDP-4-dehydro-6-deoxy-D-glucose <=> CDP-4-dehydro-3,6-dideoxy-D-glucose. CDP-4-dehydro-3,6-dideoxy-D-glucose + NAD+ + H2O <=> CDP-4-dehydro-6-deoxy-D-glucose + NADH + H+ (R03391, EC 1.17.1.1). Catalysed by CDP-4-dehydro-6-deoxyglucose reductase, E3: ABSY19_10020, ABSY19_19520, ABSY19_21620.
- CDP-4-dehydro-6-deoxy-D-glucose <=> CDP-4-dehydro-3,6-dideoxy-D-glucose. CDP-4-dehydro-3,6-dideoxy-D-glucose + NADP+ + H2O <=> CDP-4-dehydro-6-deoxy-D-glucose + NADPH + H+ (R03392, EC 1.17.1.1). Catalysed by CDP-4-dehydro-6-deoxyglucose reductase, E3: ABSY19_10020, ABSY19_19520, ABSY19_21620.
- L-Histidine <=> Hercynine. L-Histidine + 3 S-Adenosyl-L-methionine + H+ <=> Hercynine + 3 S-Adenosyl-L-homocysteine (R01169, EC 2.1.1.44). Catalysed by L-histidine Nalpha-methyltransferase: egtD (ABSY19_20065).
- 1D-myo-Inositol 3-phosphate <=> myo-Inositol. 1D-myo-Inositol 3-phosphate + H2O <=> myo-Inositol + Orthophosphate (R01187, EC 3.1.3.25). Catalysed by myo-inositol-1(or 4)-monophosphatase: ABSY19_23835.
- gamma-L-Glutamylputrescine <=> gamma-Glutamyl-gamma-aminobutyraldehyde. gamma-L-Glutamylputrescine + H2O + Oxygen <=> gamma-Glutamyl-gamma-aminobutyraldehyde + Ammonia + Hydrogen peroxide (R07415, EC 1.4.3.-). Catalysed by gamma-glutamylputrescine oxidase: ABSY19_13880.
- (S)-Malate <=> Pyruvate + CO2. (S)-Malate + NADP+ <=> Pyruvate + CO2 + NADPH + H+ (R00216, EC 1.1.1.40). Catalysed by malate dehydrogenase (oxaloacetate-decarboxylating)(NADP+): ABSY19_15100, ABSY19_21935.
- 1-Acyl-sn-glycerol 3-phosphate <=> Phosphatidate. Phosphatidate + CoA <=> 1-Acyl-sn-glycerol 3-phosphate + Acyl-CoA (R02241, EC 2.3.1.51). Catalysed by 1-acyl-sn-glycerol-3-phosphate acyltransferase: ABSY19_10920, ABSY19_19200.
- 1,2-Diacyl-sn-glycerol <=> Triacylglycerol. Triacylglycerol + CoA <=> 1,2-Diacyl-sn-glycerol + Acyl-CoA (R02251, EC 2.3.1.20). Catalysed by wax synthase / diacylglycerol O-acyltransferase: ABSY19_17800.
- (S)-1-Pyrroline-5-carboxylate <=> L-Proline. L-Proline + NAD+ <=> (S)-1-Pyrroline-5-carboxylate + NADH + H+ (R01248, EC 1.5.1.2). Catalysed by pyrroline-5-carboxylate reductase: proC.
- UDP-N-acetyl-D-galactosamine <=> UDP-N-acetyl-D-galactosaminuronic acid. UDP-N-acetyl-D-galactosamine + 2 NAD+ + H2O <=> UDP-N-acetyl-D-galactosaminuronic acid + 2 NADH + 2 H+ (R06894, EC 1.1.1.-). Catalysed by UDP-N-acetyl-D-glucosamine/UDP-N-acetyl-D-galactosamine dehydrogenase: ABSY19_12840.
- Prephenate <=> L-Arogenate. Oxaloacetate + L-Arogenate <=> L-Aspartate + Prephenate (R01731, EC 2.6.1.57). Catalysed by aromatic-amino-acid transaminase: ABSY19_00990.
- Benzaldehyde <=> Benzoate. Benzaldehyde + NAD+ + H2O <=> Benzoate + NADH + H+ (R01419, EC 1.2.1.28). Catalysed by benzaldehyde dehydrogenase (NAD): ABSY19_15885.
- L-Arogenate <=> L-Phenylalanine. L-Arogenate <=> L-Phenylalanine + H2O + CO2 (R00691, EC 4.2.1.51). Catalysed by chorismate mutase / prephenate dehydratase: pheA.
- Nitrate <=> Nitrite. Nitrate + Hydroquinone <=> Nitrite + Quinone + H2O (R09497, EC 1.7.5.1). Catalysed by nitrate reductase / nitrite oxidoreductase, alpha subunit: ABSY19_05650; nitrate reductase / nitrite oxidoreductase, beta subunit: narH; nitrate reductase gamma subunit: narI.
- (3S,4R)-3,4-Dihydroxycyclohexa-1,5-diene-1,4-dicarboxylate <=> 3,4-Dihydroxybenzoate. (3S,4R)-3,4-Dihydroxycyclohexa-1,5-diene-1,4-dicarboxylate + NAD+ <=> 3,4-Dihydroxybenzoate + CO2 + NADH + H+ (R01633, EC 1.3.1.53). Catalysed by 1,2-dihydroxy-3,5-cyclohexadiene-1,4-dicarboxylate dehydrogenase: ABSY19_21585.
- Hexadecanoic acid <=> Palmitoyl-CoA. ATP + Hexadecanoic acid + CoA <=> AMP + Palmitoyl-CoA + Diphosphate (R01280, EC 6.2.1.3). Catalysed by long-chain-fatty-acid---CoA ligase: ABSY19_00305, ABSY19_00345, ABSY19_00370, ABSY19_03350, ABSY19_07225, ABSY19_10985, ABSY19_15775, ABSY19_17520, ABSY19_18445, ABSY19_20905, ABSY19_21150, ABSY19_21230, ABSY19_21300, ABSY19_22460, ABSY19_28255.
- Ubiquinone + NADH + H+ => Ubiquinol + NAD+. Ubiquinone + NADH + H+ + 4 H+ <=> Ubiquinol + NAD+ + 4 H+ (R11945, EC 7.1.1.2). Catalysed by NADH-quinone oxidoreductase subunit E: nuoE (ABSY19_24000); NADH-quinone oxidoreductase subunit F: nuoF (ABSY19_24005); NADH-quinone oxidoreductase subunit G: nuoG (ABSY19_24010); NADH-quinone oxidoreductase subunit H: nuoH (ABSY19_24015); NADH-quinone oxidoreductase subunit I: nuoI (ABSY19_24020); NADH-quinone oxidoreductase subunit J: ABSY19_24025; NADH-quinone oxidoreductase subunit K: nuoK (ABSY19_24030); NADH-quinone oxidoreductase subunit L: nuoL (ABSY19_24035); NADH-quinone oxidoreductase subunit M: ABSY19_24040; NADH-quinone oxidoreductase subunit N: nuoN (ABSY19_24045).
- D-Ribose 5-phosphate <=> 5-Phospho-alpha-D-ribose 1-diphosphate. ATP + D-Ribose 5-phosphate <=> AMP + 5-Phospho-alpha-D-ribose 1-diphosphate (R01049, EC 2.7.6.1). Catalysed by ribose-phosphate pyrophosphokinase: ABSY19_20150.
- Thiosulfate <=> Sulfate. Thiosulfate + 5 H2O + 8 Ferricytochrome c <=> 2 Sulfate + 8 Ferrocytochrome c + 10 H+ (R10151). Catalysed by L-cysteine S-thiosulfotransferase: soxA (ABSY19_06520); L-cysteine S-thiosulfotransferase: soxX (ABSY19_06515); S-sulfosulfanyl-L-cysteine sulfohydrolase: soxB (ABSY19_06510); sulfane dehydrogenase subunit SoxC: soxC (ABSY19_06545); sulfur-oxidizing protein SoxY: ABSY19_03840, soxY (ABSY19_06530); sulfur-oxidizing protein SoxZ: soxZ (ABSY19_06525); S-disulfanyl-L-cysteine oxidoreductase SoxD: ABSY19_06540.
- Anthranilate <=> Catechol. Anthranilate + Oxygen + NADH + H+ <=> Catechol + Ammonia + CO2 + NAD+ (R00823, EC 1.14.12.1). Catalysed by anthranilate 1,2-dioxygenase large subunit: ABSY19_21630; anthranilate 1,2-dioxygenase small subunit: ABSY19_21625.
- Anthranilate <=> Catechol. Anthranilate + Oxygen + NADPH + H+ <=> Catechol + Ammonia + CO2 + NADP+ (R00825, EC 1.14.12.1). Catalysed by anthranilate 1,2-dioxygenase large subunit: ABSY19_21630; anthranilate 1,2-dioxygenase small subunit: ABSY19_21625.
- Salicylate <=> 2,5-Dihydroxybenzoate. Salicylate + NADH + Oxygen + H+ <=> 2,5-Dihydroxybenzoate + NAD+ + H2O (R07709, EC 1.14.13.172). Catalysed by salicylate 5-hydroxylase large subunit: ABSY19_04230; salicylate 5-hydroxylase small subunit: ABSY19_04225.
- Salicylate <=> 2,5-Dihydroxybenzoate. Salicylate + NADPH + Oxygen + H+ <=> 2,5-Dihydroxybenzoate + NADP+ + H2O (R07710, EC 1.14.13.172). Catalysed by salicylate 5-hydroxylase large subunit: ABSY19_04230; salicylate 5-hydroxylase small subunit: ABSY19_04225.
- Hydrogen sulfide <=> Sulfur. Hydrogen sulfide + 2 Ferricytochrome c <=> Sulfur + 2 Ferrocytochrome c + 2 H+ (R09499, EC 1.8.2.3). Catalysed by sulfide dehydrogenase [flavocytochrome c] flavoprotein chain: ABSY19_02205, ABSY19_06555; cytochrome subunit of sulfide dehydrogenase: ABSY19_06550.
- 2-Oxoadipate <=> Glutaryl-CoA. 2-Oxoadipate + CoA + NAD+ <=> Glutaryl-CoA + CO2 + NADH + H+ (R01933, EC 1.2.1.-). Catalysed by dihydrolipoyl dehydrogenase: lpdA; 2-oxoglutarate dehydrogenase E2 component (dihydrolipoamide succinyltransferase): odhB.
- Malonyl-[acyl-carrier protein] + Hexadecanoyl-[acp] <=> 3-Oxostearoyl-[acp]. Hexadecanoyl-[acp] + Malonyl-[acyl-carrier protein] <=> 3-Oxostearoyl-[acp] + Acyl-carrier protein + CO2 (R07762, EC 2.3.1.179, 2.3.1.41). Catalysed by 3-oxoacyl-[acyl-carrier-protein] synthase I: ABSY19_11840; 3-oxoacyl-[acyl-carrier-protein] synthase II: ABSY19_11900, fabF.
- 3-Oxostearoyl-[acp] <=> (3R)-3-Hydroxyoctadecanoyl-[acyl-carrier protein]. 3-Oxostearoyl-[acp] + NADPH + H+ <=> (3R)-3-Hydroxyoctadecanoyl-[acyl-carrier protein] + NADP+ (R07763, EC 1.1.1.100). Catalysed by 3-oxoacyl-[acyl-carrier protein] reductase: fabG, ABSY19_04315, ABSY19_05050, ABSY19_09885, ABSY19_11530, ABSY19_16260, ABSY19_19755, ABSY19_21090, ABSY19_21455, ABSY19_22480, ABSY19_23400, ABSY19_24280.
- (3R)-3-Hydroxyoctadecanoyl-[acyl-carrier protein] <=> (2E)-Octadecenoyl-[acp]. (3R)-3-Hydroxyoctadecanoyl-[acyl-carrier protein] <=> (2E)-Octadecenoyl-[acp] + H2O (R07764, EC 2.3.1.-, 4.2.1.-). Catalysed by 3-hydroxyacyl-[acyl-carrier-protein] dehydratase: fabZ.
- (2E)-Octadecenoyl-[acp] <=> Octadecanoyl-[acyl-carrier protein]. (2E)-Octadecenoyl-[acp] + NADH + H+ <=> Octadecanoyl-[acyl-carrier protein] + NAD+ (R07765, EC 1.3.1.9). Catalysed by enoyl-[acyl-carrier protein] reductase I: fabI.
- Retinol <=> Retinal. Retinol + NAD+ <=> Retinal + NADH + H+ (R02124, EC 1.1.1.1). Catalysed by S-(hydroxymethyl)glutathione dehydrogenase / alcohol dehydrogenase: ABSY19_05795, ABSY19_10440, ABSY19_21980.
- CoA <=> Acyl-carrier protein. CoA + Apo-[acyl-carrier protein] <=> Adenosine 3',5'-bisphosphate + Acyl-carrier protein (R01625, EC 2.7.8.7, 2.7.8.-). Catalysed by holo-[acyl-carrier protein] synthase: acpS (ABSY19_22130); 4'-phosphopantetheinyl transferase: ABSY19_00895.
- Acetyl-CoA <=> Malonyl-CoA. Malonyl-CoA <=> Acetyl-CoA + CO2 (R00233, EC 4.1.1.9). Catalysed by malonyl-CoA decarboxylase: ABSY19_26525.
- Acetoacetyl-CoA <=> Acetoacetate. ATP + Acetoacetate + CoA <=> AMP + Diphosphate + Acetoacetyl-CoA (R01357, EC 6.2.1.16). Catalysed by acetoacetyl-CoA synthetase: ABSY19_14750, ABSY19_19270, ABSY19_20920.
- Acetoacetyl-CoA <=> (S)-3-Hydroxybutanoyl-CoA. (S)-3-Hydroxybutanoyl-CoA + NADP+ <=> Acetoacetyl-CoA + NADPH + H+ (R01976, EC 1.1.1.157). Catalysed by 3-hydroxybutyryl-CoA dehydrogenase: ABSY19_00440, ABSY19_12110, ABSY19_12115, ABSY19_17700, ABSY19_27695.
- (S)-3-Hydroxybutanoyl-CoA <=> (R)-3-Hydroxybutanoyl-CoA (R03276, EC 5.1.2.3). Catalysed by 3-hydroxyacyl-CoA dehydrogenase / enoyl-CoA hydratase / 3-hydroxybutyryl-CoA epimerase: ABSY19_00250, ABSY19_01235, ABSY19_20875.
- (R)-3-Hydroxybutanoyl-CoA <=> Poly-beta-hydroxybutyrate. n (R)-3-Hydroxybutanoyl-CoA <=> Poly-beta-hydroxybutyrate + n CoA (R04254, EC 2.3.1.304). Catalysed by poly[(R)-3-hydroxyalkanoate] polymerase subunit PhaC: phaC (ABSY19_01090).
- Poly-beta-hydroxybutyrate <=> (R)-3-((R)-3-Hydroxybutanoyloxy)butanoate. Poly-beta-hydroxybutyrate + H2O <=> Poly[(R)-3-hydroxybutanoate]x + (R)-3-((R)-3-Hydroxybutanoyloxy)butanoate (R05118, EC 3.1.1.75). Catalysed by poly(3-hydroxybutyrate) depolymerase: phaZ (ABSY19_01000), phaZ (ABSY19_03285).
- 3-Oxopropanoate <=> beta-Alanine. L-Alanine + 3-Oxopropanoate <=> Pyruvate + beta-Alanine (R00907, EC 2.6.1.18). Catalysed by beta-alanine--pyruvate transaminase: ABSY19_16555.
- 3-Oxopropanoate <=> beta-Alanine. beta-Alanine + 2-Oxoglutarate <=> 3-Oxopropanoate + L-Glutamate (R00908, EC 2.6.1.19). Catalysed by 4-aminobutyrate aminotransferase: gabT.
- Methylmalonate <=> (R)-Methylmalonyl-CoA. Methylmalonate + CoA + ATP <=> (R)-Methylmalonyl-CoA + AMP + Diphosphate (R03383, EC 6.2.1.-). Catalysed by malonyl-CoA/methylmalonyl-CoA synthetase: ABSY19_26540.
- Propanoyl-CoA <=> 2-Methylacetoacetyl-CoA. Propanoyl-CoA + Acetyl-CoA <=> CoA + 2-Methylacetoacetyl-CoA (R00927, EC 2.3.1.16). Catalysed by acetyl-CoA acyltransferase: ABSY19_17895, ABSY19_23355, ABSY19_28105.
- 2-Chloro-3-oxoadipate <=> 2,5-Dichloro-4-oxohex-2-enedioate. 2,5-Dichloro-4-oxohex-2-enedioate + 2 NADH + 2 H+ <=> 2-Chloro-3-oxoadipate + Hydrochloric acid + 2 NAD+ (R06848, EC 1.3.1.32). Catalysed by maleylacetate reductase: ABSY19_02075.
- 2,5-Dichloro-4-oxohex-2-enedioate <=> 2,5-Dichloro-carboxymethylenebut-2-en-4-olide. 2,5-Dichloro-carboxymethylenebut-2-en-4-olide + H2O <=> 2,5-Dichloro-4-oxohex-2-enedioate (R06835, EC 3.1.1.45). Catalysed by carboxymethylenebutenolidase: ABSY19_04825, ABSY19_12670, ABSY19_14650, ABSY19_23010.
- Fumarate <=> L-Aspartate. L-Aspartate <=> Fumarate + Ammonia (R00490, EC 4.3.1.1). Catalysed by aspartate ammonia-lyase: aspA (ABSY19_22340).
- L-Glutamate <=> L-Glutamine. L-Glutamine + H2O <=> L-Glutamate + Ammonia (R00256, EC 3.5.1.2, 6.3.5.5). Catalysed by glutaminase: ABSY19_14205; carbamoyl-phosphate synthase large subunit: carB; carbamoyl-phosphate synthase small subunit: carA.
- L-Glutamate <=> D-Glutamate (R00260, EC 5.1.1.3). Catalysed by glutamate racemase: murI (ABSY19_26375).
- 2-Oxoglutarate <=> L-Glutamate. 2 L-Glutamate + NADP+ <=> L-Glutamine + 2-Oxoglutarate + NADPH + H+ (R00114, EC 1.4.1.13). Catalysed by glutamate synthase (NADPH) large chain: ABSY19_08770; glutamate synthase (NADPH) small chain: ABSY19_08765.
- L-Glutamate <=> (S)-1-Pyrroline-5-carboxylate. (S)-1-Pyrroline-5-carboxylate + NAD+ + 2 H2O <=> L-Glutamate + NADH + H+ (R00707, EC 1.2.1.88). Catalysed by RHH-type transcriptional regulator, proline utilization regulon repressor / proline dehydrogenase / delta 1-pyrroline-5-carboxylate dehydrogenase: ABSY19_16500.
- 2-Oxoglutarate <=> L-Glutamate. L-Glutamate + NAD+ + H2O <=> 2-Oxoglutarate + Ammonia + NADH + H+ (R00243, EC 1.4.1.3). Catalysed by glutamate dehydrogenase (NAD(P)+): ABSY19_24065.
- Glyoxylate <=> 2-Hydroxy-3-oxopropanoate. 2 Glyoxylate <=> 2-Hydroxy-3-oxopropanoate + CO2 (R00013, EC 4.1.1.47). Catalysed by tartronate-semialdehyde synthase: gcl (ABSY19_07165).
- Glyoxylate <=> Glycolate. Glycolate + NADP+ <=> Glyoxylate + NADPH + H+ (R00465, EC 1.1.1.79). Catalysed by glyoxylate/hydroxypyruvate/2-ketogluconate reductase: ABSY19_17325, ABSY19_24790.
- L-erythro-4-Hydroxyglutamate <=> L-1-Pyrroline-3-hydroxy-5-carboxylate. L-1-Pyrroline-3-hydroxy-5-carboxylate + NAD+ + 2 H2O <=> L-erythro-4-Hydroxyglutamate + NADH + H+ (R04444, EC 1.2.1.88). Catalysed by RHH-type transcriptional regulator, proline utilization regulon repressor / proline dehydrogenase / delta 1-pyrroline-5-carboxylate dehydrogenase: ABSY19_16500.
- L-erythro-4-Hydroxyglutamate <=> L-1-Pyrroline-3-hydroxy-5-carboxylate. L-1-Pyrroline-3-hydroxy-5-carboxylate + NADP+ + 2 H2O <=> L-erythro-4-Hydroxyglutamate + NADPH + H+ (R04445, EC 1.2.1.88). Catalysed by RHH-type transcriptional regulator, proline utilization regulon repressor / proline dehydrogenase / delta 1-pyrroline-5-carboxylate dehydrogenase: ABSY19_16500.
- L-erythro-4-Hydroxyglutamate <=> L-4-Hydroxyglutamate semialdehyde. L-erythro-4-Hydroxyglutamate + NADH + H+ <=> L-4-Hydroxyglutamate semialdehyde + NAD+ + H2O (R05051, EC 1.2.1.88). Catalysed by RHH-type transcriptional regulator, proline utilization regulon repressor / proline dehydrogenase / delta 1-pyrroline-5-carboxylate dehydrogenase: ABSY19_16500.
- (4R)-4-Hydroxy-2-oxoglutarate <=> L-erythro-4-Hydroxyglutamate. D-Aspartate + (4R)-4-Hydroxy-2-oxoglutarate <=> Oxaloacetate + L-erythro-4-Hydroxyglutamate (R05053, EC 2.6.1.21). Catalysed by D-alanine transaminase: ABSY19_12450.
- Glyoxylate <=> Glycolate. Glycolate + Acceptor <=> Glyoxylate + Reduced acceptor (R00476, EC 1.1.99.14). Catalysed by glycolate dehydrogenase FAD-linked subunit: ABSY19_16535; glycolate dehydrogenase FAD-binding subunit: glcE; glycolate dehydrogenase iron-sulfur subunit: glcF.
- L-Serine + Glyoxylate <=> Glycine + Hydroxypyruvate. L-Serine + Pyruvate <=> Hydroxypyruvate + L-Alanine (R00585, EC 2.6.1.51). Catalysed by alanine-glyoxylate transaminase / serine-glyoxylate transaminase / serine-pyruvate transaminase: ABSY19_17105.
- Hydroxypyruvate <=> 2-Hydroxy-3-oxopropanoate (R01394, EC 5.3.1.22). Catalysed by hydroxypyruvate isomerase: hyi (ABSY19_07160).
- D-Threonine <=> Glycine. D-Threonine <=> Glycine + Acetaldehyde (R08195, EC 4.1.2.42). Catalysed by D-threonine aldolase: ABSY19_10525.
- alpha-Aminopropiononitrile <=> Alanine. alpha-Aminopropiononitrile + 2 H2O <=> Alanine + Ammonia (R03542, EC 3.5.5.1). Catalysed by nitrilase: ABSY19_19050.
- gamma-Amino-gamma-cyanobutanoate <=> Glutamate. gamma-Amino-gamma-cyanobutanoate + 2 H2O <=> Glutamate + Ammonia (R01887, EC 3.5.5.1). Catalysed by nitrilase: ABSY19_19050.
- L-Aspartate <=> D-Aspartate (R00491, EC 5.1.1.13). Catalysed by aspartate racemase: ABSY19_15050.
- Pyruvate <=> (S)-Lactate. (S)-Lactate + 2 Ferricytochrome c <=> Pyruvate + 2 Ferrocytochrome c + 2 H+ (R00196, EC 1.1.2.3). Catalysed by L-lactate dehydrogenase (cytochrome): ABSY19_09950, ABSY19_19645, ABSY19_23675.
- Acetate <=> Acetyl-CoA. ATP + Acetate + CoA <=> ADP + Acetyl-CoA + Orthophosphate (R00229, EC 6.2.1.13). Catalysed by acetate---CoA ligase (ADP-forming): ABSY19_05735, ABSY19_07970, ABSY19_23420.
- Acetate <=> Acetyl adenylate. ATP + Acetate <=> Diphosphate + Acetyl adenylate (R00316, EC 6.2.1.1). Catalysed by acetyl-CoA synthetase: ABSY19_00545, ABSY19_06440, ABSY19_20990, acs.
- Acetyl adenylate <=> Acetyl-CoA. Acetyl adenylate + CoA <=> AMP + Acetyl-CoA (R00236, EC 6.2.1.1). Catalysed by acetyl-CoA synthetase: ABSY19_00545, ABSY19_06440, ABSY19_20990, acs.
- Acetaldehyde <=> Acetate. Acetaldehyde + NADP+ + H2O <=> Acetate + NADPH + H+ (R00711, EC 1.2.1.-). Catalysed by aldehyde dehydrogenase: ABSY19_03740.
- Phosphonoacetaldehyde <=> Phosphonoacetate. Phosphonoacetaldehyde + NAD+ + H2O <=> Phosphonoacetate + NADH + H+ (R04251, EC 1.2.1.-). Catalysed by phosphonoacetaldehyde dehydrogenase: phnY (ABSY19_14165).
- Phosphonoacetate <=> Acetate. Phosphonoacetate + H2O <=> Acetate + Orthophosphate (R00318, EC 3.11.1.2). Catalysed by phosphonoacetate hydrolase: phnA (ABSY19_14155), phnA (ABSY19_22405).
- Pyruvate <=> (R)-Lactate. (R)-Lactate + 2 Ferricytochrome c <=> Pyruvate + 2 Ferrocytochrome c + 2 H+ (R00197, EC 1.1.2.4). Catalysed by D-lactate dehydrogenase (cytochrome): ABSY19_13690, ABSY19_16095.
- Pyruvate <=> Acetyl-CoA. Pyruvate + CoA + NAD+ <=> Acetyl-CoA + CO2 + NADH + H+ (R00209, EC 1.2.1.104). Catalysed by pyruvate dehydrogenase E1 component: aceE (ABSY19_01580), mdeB (ABSY19_17330); dihydrolipoyl dehydrogenase: lpdA; pyruvate dehydrogenase E2 component (dihydrolipoyllysine-residue acetyltransferase): aceF (ABSY19_01575).
- Pyruvate <=> L-Cysteine. L-Cysteine + H2O <=> Hydrogen sulfide + Pyruvate + Ammonia (R00782, EC 4.4.1.13). Catalysed by cysteine-S-conjugate beta-lyase: ABSY19_01385, metC.
- L-Cystine <=> Thiocysteine. L-Cystine + H2O <=> Pyruvate + Ammonia + Thiocysteine (R02408, EC 4.4.1.13). Catalysed by cysteine-S-conjugate beta-lyase: ABSY19_01385, metC.
- Pyruvate <=> D-Alanine. D-Alanine + 2-Oxoglutarate <=> Pyruvate + D-Glutamate (R01148, EC 2.6.1.21). Catalysed by D-alanine transaminase: ABSY19_12450.
- D-Alanine <=> D-Alanyl-D-alanine. ATP + 2 D-Alanine <=> ADP + Orthophosphate + D-Alanyl-D-alanine (R01150, EC 6.3.2.4). Catalysed by D-alanine-D-alanine ligase: ABSY19_18720.
- Pyruvate <=> D-Alanine. D-Amino acid + Pyruvate <=> 2-Oxo acid + D-Alanine (R01344, EC 2.6.1.21). Catalysed by D-alanine transaminase: ABSY19_12450.
- Pyruvate <=> Mercaptopyruvate. Mercaptopyruvate + Thioredoxin <=> Hydrogen sulfide + Pyruvate + Thioredoxin disulfide (R03105, EC 2.8.1.2). Catalysed by thiosulfate/3-mercaptopyruvate sulfurtransferase: ABSY19_04810, ABSY19_13325, ABSY19_22925.
- L-Cysteine + [Enzyme]-cysteine <=> [Enzyme]-S-sulfanylcysteine. [Enzyme]-cysteine + L-Cysteine <=> [Enzyme]-S-sulfanylcysteine + L-Alanine (R07460, EC 2.8.1.7). Catalysed by cysteine desulfurase: ABSY19_01940.
- Phosphoenolpyruvate <=> Pyruvate. Nucleoside triphosphate + Pyruvate <=> NDP + Phosphoenolpyruvate (R02320, EC 2.7.1.40). Catalysed by pyruvate kinase: pyk.
- Oxaloacetate <=> L-Aspartate. L-Aspartate + H2O + Oxygen <=> Oxaloacetate + Ammonia + Hydrogen peroxide (R00357, EC 1.4.3.16). Catalysed by L-aspartate oxidase: nadB.
- 2-Oxoglutarate <=> Succinyl-CoA. 2-Oxoglutarate + CoA + NAD+ <=> Succinyl-CoA + CO2 + NADH + H+ (R08549, EC 1.2.1.105). Catalysed by 2-oxoglutarate dehydrogenase E1 component: ABSY19_01520; dihydrolipoyl dehydrogenase: lpdA; 2-oxoglutarate dehydrogenase E2 component (dihydrolipoamide succinyltransferase): odhB.
- D-Glutamate <=> D-Glutamine. D-Glutamine + H2O <=> D-Glutamate + Ammonia (R01579, EC 3.5.1.2). Catalysed by glutaminase: ABSY19_14205.
- (3S)-Citramalyl-CoA <=> Itaconyl-CoA. (3S)-Citramalyl-CoA <=> Itaconyl-CoA + H2O (R02491, EC 4.2.1.56). Catalysed by itaconyl-CoA hydratase: ABSY19_21255.
- (3S)-Citramalyl-CoA <=> (S)-2-Methylmalate. Succinyl-CoA + (S)-2-Methylmalate <=> Succinate + (3S)-Citramalyl-CoA (R03154, EC 2.8.3.22). Catalysed by itaconate CoA-transferase: ABSY19_10260, ABSY19_20935.
- 5'-Methylthioadenosine <=> 5'-S-Methyl-5'-thioinosine. 5'-Methylthioadenosine + H2O <=> 5'-S-Methyl-5'-thioinosine + Ammonia (R09660, EC 3.5.4.31). Catalysed by 5-methylthioadenosine/S-adenosylhomocysteine deaminase: ABSY19_11935.
- Succinate semialdehyde <=> 2,4-Dihydroxyhept-2-enedioate. Succinate semialdehyde + Pyruvate <=> 2,4-Dihydroxyhept-2-enedioate (R01647, EC 4.1.2.52). Catalysed by 4-hydroxy-2-oxoheptanedioate aldolase: ABSY19_09825, ABSY19_12705.
- 4-Hydroxybutanoic acid <=> Succinate semialdehyde. 4-Hydroxybutanoic acid + NAD+ <=> Succinate semialdehyde + NADH + H+ (R01644, EC 1.1.1.61). Catalysed by 4-hydroxybutyrate dehydrogenase: ABSY19_28270.
- 2-Methylpropanoyl-CoA <=> 2-Methylprop-2-enoyl-CoA. 2-Methylpropanoyl-CoA + Acceptor <=> 2-Methylprop-2-enoyl-CoA + Reduced acceptor (R02661, EC 1.3.8.1, 1.3.8.7). Catalysed by butyryl-CoA dehydrogenase: ABSY19_10860, ABSY19_12120; acyl-CoA dehydrogenase: ABSY19_00235, ABSY19_10820, ABSY19_12240, ABSY19_17455, ABSY19_18330, ABSY19_20855, ABSY19_20860, ABSY19_20930, ABSY19_21020, ABSY19_21065, ABSY19_21315, ABSY19_21355, ABSY19_21415, ABSY19_21475, ABSY19_22475, ABSY19_23370, ABSY19_27675.
- 2-Methylprop-2-enoyl-CoA <=> (S)-3-Hydroxyisobutyryl-CoA. 2-Methylprop-2-enoyl-CoA + H2O <=> (S)-3-Hydroxyisobutyryl-CoA (R04224, EC 4.2.1.17). Catalysed by enoyl-CoA hydratase: ABSY19_00445, ABSY19_12195, ABSY19_17970, ABSY19_18980; 3-hydroxyacyl-CoA dehydrogenase / enoyl-CoA hydratase / 3-hydroxybutyryl-CoA epimerase: ABSY19_00250, ABSY19_01235, ABSY19_20875.
- (S)-Methylmalonate semialdehyde <=> Propanoyl-CoA. (S)-Methylmalonate semialdehyde + CoA + NAD+ <=> Propanoyl-CoA + CO2 + NADH + H+ (R00935, EC 1.2.1.27). Catalysed by malonate-semialdehyde dehydrogenase (acetylating) / methylmalonate-semialdehyde dehydrogenase: ABSY19_13050.
- (S)-Methylmalonate semialdehyde <=> L-3-Aminoisobutanoate. L-Alanine + (S)-Methylmalonate semialdehyde <=> Pyruvate + L-3-Aminoisobutanoate (R04187, EC 2.6.1.18). Catalysed by beta-alanine--pyruvate transaminase: ABSY19_16555.
- D-Phenylalanine <=> Phenylpyruvate. D-Phenylalanine + H2O + Quinone <=> Phenylpyruvate + Ammonia + Hydroquinone (R01374, EC 1.4.5.1). Catalysed by D-amino-acid dehydrogenase: ABSY19_01700, ABSY19_11520, ABSY19_13525, ABSY19_25765.
- Phenylpyruvate <=> 2-Hydroxyphenylacetate. Phenylpyruvate + Oxygen <=> 2-Hydroxyphenylacetate + CO2 (R01372, EC 1.13.11.27). Catalysed by 4-hydroxyphenylpyruvate dioxygenase: ABSY19_03260, hppD.
- D-Phenylalanine <=> Phenylpyruvate. D-Phenylalanine + 2-Oxoglutarate <=> Phenylpyruvate + D-Glutamate (R01582, EC 2.6.1.21). Catalysed by D-alanine transaminase: ABSY19_12450.
- 2-Phenylacetamide <=> Phenylacetic acid. 2-Phenylacetamide + H2O <=> Phenylacetic acid + Ammonia (R02540, EC 3.5.1.4). Catalysed by amidase: ABSY19_05095, ABSY19_14415.
- Benzene-1,2,4-triol <=> 2-Maleylacetate. Benzene-1,2,4-triol + Oxygen <=> 2-Maleylacetate (R03891, EC 1.13.11.37). Catalysed by hydroxyquinol 1,2-dioxygenase: ABSY19_02055.
- Benzene-1,2,4-triol <=> 3-Hydroxy-cis,cis-muconate. Benzene-1,2,4-triol + Oxygen <=> 3-Hydroxy-cis,cis-muconate (R04061, EC 1.13.11.37). Catalysed by hydroxyquinol 1,2-dioxygenase: ABSY19_02055.
- 2,5-Dihydroxybenzoate <=> Maleylpyruvate. 2,5-Dihydroxybenzoate + Oxygen <=> Maleylpyruvate (R02656, EC 1.13.11.4). Catalysed by gentisate 1,2-dioxygenase: ABSY19_15685.
- 3-Fumarylpyruvate <=> Fumarate + Pyruvate. 3-Fumarylpyruvate + H2O <=> Fumarate + Pyruvate (R01085, EC 3.7.1.20). Catalysed by fumarylpyruvate hydrolase: ABSY19_01135, ABSY19_15680, ABSY19_23690.
- L-Phenylalanine <=> 2-Phenylacetamide. L-Phenylalanine + Oxygen <=> 2-Phenylacetamide + CO2 (R00698, EC 1.11.1.21). Catalysed by catalase-peroxidase: katG (ABSY19_11160).
- L-Phenylalanine <=> L-Tyrosine. Tetrahydrobiopterin + L-Phenylalanine + Oxygen <=> Dihydrobiopterin + L-Tyrosine + H2O (R01795, EC 1.14.16.1). Catalysed by phenylalanine-4-hydroxylase: phhA (ABSY19_10970).
- (S)-4-Hydroxymandelate <=> 4-Hydroxyphenylglyoxylate. (S)-4-Hydroxymandelate + Oxygen <=> 4-Hydroxyphenylglyoxylate + Hydrogen peroxide (R06633, EC 1.1.3.46). Catalysed by 4-hydroxymandelate oxidase: ABSY19_25105.
- Ferulate <=> Feruloyl-CoA. Ferulate + CoA + ATP <=> Feruloyl-CoA + Products of ATP breakdown (R05744, EC 6.2.1.34). Catalysed by trans-feruloyl-CoA synthase: ABSY19_24505.
- 4-Coumaryl alcohol <=> p-Hydroxyphenyl lignin (R04007, EC 1.11.1.21). Catalysed by catalase-peroxidase: katG.
- Coniferyl alcohol <=> Guaiacyl lignin (R02596, EC 1.11.1.21). Catalysed by catalase-peroxidase: katG.
- Sinapyl alcohol <=> Syringyl lignin (R03919, EC 1.11.1.21). Catalysed by catalase-peroxidase: katG.
- Itaconate <=> Itaconyl-CoA. ATP + Itaconate + CoA <=> ADP + Orthophosphate + Itaconyl-CoA (R02404, EC 6.2.1.5). Catalysed by succinyl-CoA synthetase alpha subunit: sucD; succinyl-CoA synthetase beta subunit: sucC.
- Itaconate <=> Itaconyl-CoA. Succinyl-CoA + Itaconate <=> Succinate + Itaconyl-CoA (R02407, EC 2.8.3.-). Catalysed by itaconate CoA-transferase: ABSY19_10260, ABSY19_20935.
- GTP <=> Guanosine 3'-diphosphate 5'-triphosphate. ATP + GTP <=> AMP + Guanosine 3'-diphosphate 5'-triphosphate (R00429, EC 2.7.6.5). Catalysed by GTP pyrophosphokinase: ABSY19_01750; GTP diphosphokinase / guanosine-3',5'-bis(diphosphate) 3'-diphosphatase: ABSY19_21655.
- Guanosine 3'-diphosphate 5'-triphosphate <=> Guanosine 3',5'-bis(diphosphate). Guanosine 3'-diphosphate 5'-triphosphate + H2O <=> Guanosine 3',5'-bis(diphosphate) + Orthophosphate (R03409, EC 3.6.1.11, 3.6.1.40). Catalysed by exopolyphosphatase / guanosine-5'-triphosphate,3'-diphosphate pyrophosphatase: ppx (ABSY19_26830).
- Guanosine 3',5'-bis(diphosphate) <=> GDP. Guanosine 3',5'-bis(diphosphate) + H2O <=> GDP + Diphosphate (R00336, EC 3.1.7.2). Catalysed by GTP diphosphokinase / guanosine-3',5'-bis(diphosphate) 3'-diphosphatase: ABSY19_21655.
- GDP <=> GTP. GTP + Pyruvate <=> GDP + Phosphoenolpyruvate (R00430, EC 2.7.1.40). Catalysed by pyruvate kinase: pyk.
- GTP <=> 3',5'-Cyclic GMP. GTP <=> 3',5'-Cyclic GMP + Diphosphate (R00434, EC 4.6.1.1). Catalysed by adenylate cyclase: ABSY19_00585.
- Xanthosine 5'-phosphate <=> Xanthosine. Xanthosine 5'-phosphate + H2O <=> Xanthosine + Orthophosphate (R02719, EC 3.1.3.5). Catalysed by 5'-nucleotidase: ABSY19_09260; 5'/3'-nucleotidase: surE.
- Xanthosine <=> Xanthine. Xanthosine + Orthophosphate <=> Xanthine + alpha-D-Ribose 1-phosphate (R02297, EC 2.4.2.1). Catalysed by purine/pyrimidine-nucleoside phosphorylase: ABSY19_06360.
- dGTP <=> dGMP. dGTP + H2O <=> dGMP + Diphosphate (R01855, EC 3.6.1.-). Catalysed by XTP/dITP diphosphohydrolase: rdgB (ABSY19_21690).
- dGTP <=> Deoxyguanosine. dGTP + H2O <=> Deoxyguanosine + Triphosphate (R01856, EC 3.1.5.1). Catalysed by dGTPase: ABSY19_08785.
- Deoxyguanosine <=> dGMP. dGMP + H2O <=> Deoxyguanosine + Orthophosphate (R01968, EC 3.1.3.5). Catalysed by 5'-nucleotidase: ABSY19_09260; 5'/3'-nucleotidase: surE.
- Dihydrofolate <=> Folate. Dihydrofolate + NAD+ <=> Folate + NADH + H+ (R02235, EC 1.5.1.3). Catalysed by dihydrofolate reductase: ABSY19_03405.
- Folate <=> Tetrahydrofolate. Tetrahydrofolate + 2 NAD+ <=> Folate + 2 NADH + 2 H+ (R00937, EC 1.5.1.3). Catalysed by dihydrofolate reductase: ABSY19_03405.
- Tetrahydrofolate <=> 10-Formyltetrahydrofolate. 10-Formyltetrahydrofolate + H2O <=> Formate + Tetrahydrofolate (R00944, EC 3.5.1.10). Catalysed by formyltetrahydrofolate deformylase: purU (ABSY19_16550).
- Folinic acid <=> 5,10-Methenyltetrahydrofolate. ATP + Folinic acid + H+ <=> ADP + Orthophosphate + 5,10-Methenyltetrahydrofolate (R02301, EC 6.3.3.2). Catalysed by 5-formyltetrahydrofolate cyclo-ligase: ABSY19_10410.
- Tetrahydrofolate <=> 5,10-Methenyltetrahydrofolate. 5'-Phosphoribosylglycinamide + 5,10-Methenyltetrahydrofolate + H2O <=> 5'-Phosphoribosyl-N-formylglycinamide + Tetrahydrofolate (R04326, EC 2.1.2.2). Catalysed by phosphoribosylglycinamide formyltransferase 1: purN.
- Folate <=> Tetrahydrofolate. Tetrahydrofolate + 2 NADP+ <=> Folate + 2 NADPH + 2 H+ (R00940, EC 1.5.1.3). Catalysed by dihydrofolate reductase: ABSY19_03405.
- Dihydrofolate <=> Folate. Dihydrofolate + NADP+ <=> Folate + NADPH + H+ (R02236, EC 1.5.1.3). Catalysed by dihydrofolate reductase: ABSY19_03405.
- L-Methionine <=> Methanethiol. O-Acetyl-L-homoserine + Methanethiol <=> L-Methionine + Acetate (R00651, EC 2.5.1.49). Catalysed by O-acetylhomoserine (thiol)-lyase: ABSY19_02195, ABSY19_03295.
- Thiosulfate <=> Sulfite. Thiosulfate + Cyanide ion <=> Sulfite + Thiocyanate (R01931, EC 2.8.1.1). Catalysed by thiosulfate/3-mercaptopyruvate sulfurtransferase: ABSY19_04810, ABSY19_13325, ABSY19_22925.
- P1,P4-Bis(5'-adenosyl)tetraphosphate <=> ADP. P1,P4-Bis(5'-adenosyl)tetraphosphate + H2O <=> 2 ADP (R00125, EC 3.6.1.41). Catalysed by bis(5'-nucleosyl)-tetraphosphatase (symmetrical): ABSY19_06750.
- AMP <=> Adenine. AMP + H2O <=> Adenine + D-Ribose 5-phosphate (R00182, EC 3.2.2.4). Catalysed by AMP nucleosidase: ABSY19_17670.
- AMP <=> Adenosine. ATP + Adenosine <=> ADP + AMP (R00185, EC 2.7.1.20). Catalysed by adenosine kinase: ABSY19_18845.
- Adenosine <=> Adenine. Adenosine + Orthophosphate <=> Adenine + alpha-D-Ribose 1-phosphate (R01561, EC 2.4.2.1). Catalysed by purine-nucleoside/S-methyl-5'-thioadenosine phosphorylase / adenosine deaminase: pgeF; purine/pyrimidine-nucleoside phosphorylase: ABSY19_06360.
- AMP <=> Adenine. AMP + Diphosphate <=> Adenine + 5-Phospho-alpha-D-ribose 1-diphosphate (R00190, EC 2.4.2.7). Catalysed by adenine phosphoribosyltransferase: ABSY19_14955.
- ATP <=> 3',5'-Cyclic AMP. ATP <=> 3',5'-Cyclic AMP + Diphosphate (R00089, EC 4.6.1.1). Catalysed by adenylate cyclase: ABSY19_00585.
- 3',5'-Cyclic AMP <=> AMP. 3',5'-Cyclic AMP + H2O <=> AMP (R00191, EC 3.1.4.53). Catalysed by 3',5'-cyclic-AMP phosphodiesterase: ABSY19_02215.
- dATP <=> dADP. dATP + Pyruvate <=> dADP + Phosphoenolpyruvate (R01138, EC 2.7.1.40). Catalysed by pyruvate kinase: pyk.
- dADP <=> dAMP. ATP + dAMP <=> ADP + dADP (R01547, EC 2.7.4.3). Catalysed by adenylate kinase: adk.
